One subsystem of PS_utrecht_gapfilled_RCH2-D-Mannitol (NJPBioInfoProjects/bf768_final_project_psimiae_database), a genome-scale metabolic model of an organism or community that the file does not name: 34 reactions and 42 genes.
The model file names no subsystems; reactions are grouped by the subsystem or pathway that their identifiers have in BiGG, VMH, KEGG or MetaCyc, so a group may be only a fragment of its pathway.

1. phosphate-transporting ATPase, EC 7.3.2.1, 3.6.3.27
   H2O [cytosol] + ATP [cytosol] + Phosphate [extracellular space] -> ADP [cytosol] + 2 Phosphate [cytosol] + H+ [cytosol]
   Genes: PS417_17985 and PS417_27480 and PS417_16235 and PS417_27900 and PS417_06595 and PS417_17490 and PS417_12700 and PS417_24265 and PS417_16240 and PS417_19150 and PS417_14135 and PS417_16750 and PS417_26325 and PS417_07545 and PS417_08080 and PS417_20635 and PS417_02675 and PS417_19075 and PS417_13100 and PS417_04105 and PS417_04375 and PS417_14415 and PS417_08380 and PS417_17775

2. nitrate transport in via proton symport
   H+ [extracellular space] + Nitrate [extracellular space] -> H+ [cytosol] + Nitrate [cytosol]
   Genes: PS417_15725

3. D-glucose transport via PEP:Pyr PTS
   D-Glucose [extracellular space] + Phosphoenolpyruvate [cytosol] -> D-glucose-6-phosphate [cytosol] + Pyruvate [cytosol]

4. 4-Hydroxybenzoate transport via proton symport
   H+ [extracellular space] + 4-Hydroxybenzoate [extracellular space] <-> H+ [cytosol] + 4-Hydroxybenzoate [cytosol]
   Genes: PS417_06695

5. L-methionine R-oxide transport via ABC system
   H2O [cytosol] + ATP [cytosol] + L-methionine R-oxide [extracellular space] -> ADP [cytosol] + Phosphate [cytosol] + H+ [cytosol] + L-methionine R-oxide [cytosol]
   Genes: PS417_00350 and PS417_01070 and PS417_01005

6. nonpolar-amino-acid-transporting ATPase, EC 3.6.3.22
   H2O [cytosol] + ATP [cytosol] + L-Methionine [extracellular space] -> ADP [cytosol] + Phosphate [cytosol] + L-Methionine [cytosol] + H+ [cytosol]
   Genes: (PS417_01005 and PS417_01070 and PS417_00350) or (PS417_00360 and PS417_08075 and PS417_25300)

7. Hexadecanoate transport via proton symport
   H+ [extracellular space] + Palmitate [extracellular space] <-> H+ [cytosol] + Palmitate [cytosol]
   Genes: PS417_19995

8. ATP phosphohydrolase (polar-amino-acid-importing), EC 3.6.3.21
   H2O [cytosol] + ATP [cytosol] + L-Histidine [extracellular space] -> ADP [cytosol] + Phosphate [cytosol] + H+ [cytosol] + L-Histidine [cytosol]
   Genes: PS417_01730

9. putrescine transport via ABC system, EC 3.6.3.31
   H2O [cytosol] + ATP [cytosol] + Putrescine [extracellular space] -> ADP [cytosol] + Phosphate [cytosol] + H+ [cytosol] + Putrescine [cytosol]
   Genes: PS417_09340 and PS417_25760

10. cytosine transport in via proton symport
   H+ [extracellular space] + Cytosine [extracellular space] <-> H+ [cytosol] + Cytosine [cytosol]
   Genes: PS417_09810

11. Mg2+-importing ATPase, EC 3.6.3.2
   H2O [cytosol] + ATP [cytosol] + Mg [extracellular space] -> ADP [cytosol] + Phosphate [cytosol] + H+ [cytosol] + Mg [cytosol]

12. Arsenate transporter
   Arsenate [cytosol] -> Arsenate [extracellular space]
   Genes: PS417_14170

13. ATP phosphohydrolase (ferric-ion-transporting), EC 3.6.3.30
   H2O [cytosol] + ATP [cytosol] + fe3 [extracellular space] -> ADP [cytosol] + Phosphate [cytosol] + H+ [cytosol] + fe3 [cytosol]

14. Tetradecanoate transport via proton symport
   H+ [extracellular space] + Myristic acid [extracellular space] <-> H+ [cytosol] + Myristic acid [cytosol]
   Genes: PS417_19995

15. phosphonate-transporting ATPase, EC 7.3.2.2, 3.6.3.28
   H2O [cytosol] + ATP [cytosol] + Phosphonate [extracellular space] -> ADP [cytosol] + Phosphate [cytosol] + H+ [cytosol] + Phosphonate [cytosol]
   Genes: PS417_26935

16. L-methionine S-oxide transport via ABC system
   H2O [cytosol] + ATP [cytosol] + L-Methionine S-oxide [extracellular space] -> ADP [cytosol] + Phosphate [cytosol] + H+ [cytosol] + L-Methionine S-oxide [cytosol]
   Genes: PS417_01005 and PS417_01070 and PS417_00350

17. nonpolar-amino-acid-transporting ATPase, EC 3.6.3.22
   H2O [cytosol] + ATP [cytosol] + L-Isoleucine [extracellular space] -> ADP [cytosol] + Phosphate [cytosol] + H+ [cytosol] + L-Isoleucine [cytosol]
   Genes: PS417_16775

18. Branched chain amino acid:H+ symporter (Isoleucine)
   L-Isoleucine [extracellular space] + H+ [extracellular space] <-> L-Isoleucine [cytosol] + H+ [cytosol]

19. ABC-type manganese permease complex, EC 3.6.3.35
   H2O [cytosol] + ATP [cytosol] + Mn2+ [extracellular space] -> ADP [cytosol] + Phosphate [cytosol] + Mn2+ [cytosol] + H+ [cytosol]
   Genes: PS417_28310 and PS417_09380

20. Octadecanoate transport via proton symport
   H+ [extracellular space] + ocdca [extracellular space] <-> H+ [cytosol] + ocdca [cytosol]
   Genes: PS417_19995

21. L-asparagine transport in via proton symport
   L-Asparagine [extracellular space] + H+ [extracellular space] <-> H+ [cytosol] + L-Asparagine [cytosol]

22. PHEt6, EC 2.A.3.1.-
   L-Phenylalanine [extracellular space] + H+ [extracellular space] <-> L-Phenylalanine [cytosol] + H+ [cytosol]

23. folate transport via proton simport
   Folate [extracellular space] + H+ [extracellular space] <-> Folate [cytosol] + H+ [cytosol]

24. Pyridoxal transport
   Pyridoxal [extracellular space] <-> Pyridoxal [cytosol]

25. Heme transport via ABC system
   ATP [cytosol] + H2O [cytosol] + Heme [extracellular space] <-> Heme [cytosol] + H+ [cytosol] + ADP [cytosol] + Phosphate [cytosol]

26. riboflavin transport in via proton symport
   Riboflavin [extracellular space] + H+ [extracellular space] <-> H+ [cytosol] + Riboflavin [cytosol]

27. SERt2, EC 2.A.42.-.-
   L-Serine [extracellular space] + H+ [extracellular space] <-> L-Serine [cytosol] + H+ [cytosol]

28. Branched chain amino acid:H+ symporter (Leucine)
   L-Leucine [extracellular space] + H+ [extracellular space] <-> H+ [cytosol] + L-Leucine [cytosol]

29. sulfate transport in via proton symport, EC 2.A.53.-.-
   Sulfate [extracellular space] + H+ [extracellular space] -> Sulfate [cytosol] + H+ [cytosol]

30. zinc transport via ABC system, EC 3.A.1.15.-, 7.2.2.s
   H2O [cytosol] + Zn2+ [extracellular space] + ATP [cytosol] -> Zn2+ [cytosol] + Phosphate [cytosol] + ADP [cytosol] + H+ [cytosol]

31. Copper transport via ABC system
   ATP [cytosol] + Cu2+ [extracellular space] + H2O [cytosol] -> H+ [cytosol] + Cu2+ [cytosol] + Phosphate [cytosol] + ADP [cytosol]

32. monosaccharide-transporting ATPase, EC 3.6.3.17
   ATP [cytosol] + H2O [cytosol] + D-Ribose [extracellular space] -> D-Ribose [cytosol] + ADP [cytosol] + H+ [cytosol] + Phosphate [cytosol]

33. cytochrome-bd reductase (ubiquinol: 2 protons)
   Ubiquinol-8 [cytosol] + cytochrome-bd-ox [cytosol] -> Ubiquinone-8 [cytosol] + cytochrome-bd-red [cytosol] + 2 H+ [extracellular space]

34. cytochrome-bd oxidase (2 protons translocated)
   cytochrome-bd-red [cytosol] + 0.5 O2 [cytosol] + 4 H+ [cytosol] -> H2O [cytosol] + 2 H+ [extracellular space] + cytochrome-bd-ox [cytosol]

Genes: PS417_17985, PS417_27480, PS417_16235, PS417_27900, PS417_06595, PS417_17490, PS417_12700, PS417_24265, PS417_16240, PS417_19150, PS417_14135, PS417_16750, PS417_26325, PS417_07545, PS417_08080, PS417_20635, PS417_02675, PS417_19075, PS417_13100, PS417_04105, PS417_04375, PS417_14415, PS417_08380, PS417_17775, PS417_15725, PS417_06695, PS417_00350, PS417_01070, PS417_01005, PS417_00360, PS417_08075, PS417_25300, PS417_19995, PS417_01730, PS417_09340, PS417_25760, PS417_09810, PS417_14170, PS417_26935, PS417_16775, PS417_28310, PS417_09380

Subsystem: Transport